# Lipoic acid metabolism - Escherichia coli O25b:K100:H4-ST131 EC958 (UPEC)
KEGG pathway ecos00785
Organism: Escherichia coli O25b:K100:H4-ST131 EC958 (UPEC) (Prokaryotes > Bacteria > Enterobacteria > Escherichia)
Projected from a reference pathway through KEGG orthologs, so not all of it need apply to this organism.
Class: Metabolism > Metabolism of cofactors and vitamins

[Pyruvate oxidation, pyruvate => acetyl-CoA (module M00307, complete in this genome)]
1) Pyruvate + Thiamin diphosphate => 2-(alpha-Hydroxyethyl)thiamine diphosphate. Pyruvate + Thiamin diphosphate <=> 2-(alpha-Hydroxyethyl)thiamine diphosphate + CO2 (R00014, EC 1.2.4.1). Catalysed by pyruvate dehydrogenase E1 component: aceE (EC958_0256).
2) 2-(alpha-Hydroxyethyl)thiamine diphosphate + Enzyme N6-(lipoyl)lysine <=> [Dihydrolipoyllysine-residue acetyltransferase] S-acetyldihydrolipoyllysine + Thiamin diphosphate (R03270, EC 1.2.4.1). Catalysed by pyruvate dehydrogenase E1 component: aceE.
3) [Dihydrolipoyllysine-residue acetyltransferase] S-acetyldihydrolipoyllysine => Acetyl-CoA + Enzyme N6-(dihydrolipoyl)lysine. Acetyl-CoA + Enzyme N6-(dihydrolipoyl)lysine <=> CoA + [Dihydrolipoyllysine-residue acetyltransferase] S-acetyldihydrolipoyllysine (R02569, EC 2.3.1.12). Catalysed by pyruvate dehydrogenase E2 component (dihydrolipoyllysine-residue acetyltransferase): aceF (EC958_0257).
- Alternative to steps 1-3: Pyruvate => Acetyl-CoA. Pyruvate + CoA + NAD+ <=> Acetyl-CoA + CO2 + NADH + H+ (R00209, EC 1.2.1.104). Catalysed by pyruvate dehydrogenase E1 component: aceE; dihydrolipoyl dehydrogenase: lpdA (EC958_0258), EC958_4518; pyruvate dehydrogenase E2 component (dihydrolipoyllysine-residue acetyltransferase): aceF. Alternatively: 2 Reduced ferredoxin + Acetyl-CoA + CO2 + 2 H+ <=> 2 Oxidized ferredoxin + Pyruvate + CoA (R01196, EC 1.2.7.1). Catalysed by pyruvate-ferredoxin/flavodoxin oxidoreductase: ydbK (EC958_1680). Alternatively: Pyruvate + CoA + Oxidized flavodoxin <=> Acetyl-CoA + CO2 + Reduced flavodoxin (R10866, EC 1.2.8.1). Catalysed by pyruvate-ferredoxin/flavodoxin oxidoreductase: ydbK.
4) Enzyme N6-(dihydrolipoyl)lysine <=> Enzyme N6-(lipoyl)lysine. Enzyme N6-(dihydrolipoyl)lysine + NAD+ <=> Enzyme N6-(lipoyl)lysine + NADH + H+ (R07618, EC 1.8.1.4). Catalysed by dihydrolipoyl dehydrogenase: lpdA, EC958_4518.

[Lipoic acid biosynthesis, plants and bacteria, octanoyl-ACP => dihydrolipoyl-E2/H (module M00881, complete in this genome)]
1) Octanoyl-[acp] => [Lipoyl-carrier protein E2]-N6-octanoyl-L-lysine. Octanoyl-[acp] + Lipoyl-carrier protein E2 <=> [Lipoyl-carrier protein E2]-N6-octanoyl-L-lysine + Acyl-carrier protein (R12427, EC 2.3.1.181). Catalysed by lipoyl(octanoyl) transferase: lipB (EC958_0748).
2) [Lipoyl-carrier protein E2]-N6-octanoyl-L-lysine => Enzyme N6-(dihydrolipoyl)lysine. [Lipoyl-carrier protein E2]-N6-octanoyl-L-lysine + [Fe-S] cluster scaffold protein carrying a [4Fe-4S]2+ cluster + 2 S-Adenosyl-L-methionine + 2 Reduced [2Fe-2S] ferredoxin + 8 H+ <=> Enzyme N6-(dihydrolipoyl)lysine + [Fe-S] cluster scaffold protein + 2 Hydrogen sulfide + 4 Fe2+ + 2 L-Methionine + 2 5'-Deoxyadenosine + 2 Oxidized [2Fe-2S] ferredoxin (R12423, EC 2.8.1.8). Catalysed by lipoyl synthase: lipA (EC958_0746).
3) From the substrate of step 1: Octanoyl-[acp] => [Glycine cleavage system H]-N6-octanoyl-L-lysine. Octanoyl-[acp] + Glycine cleavage system H <=> [Glycine cleavage system H]-N6-octanoyl-L-lysine + Acyl-carrier protein (R12428, EC 2.3.1.181). Catalysed by lipoyl(octanoyl) transferase: lipB.
4) [Glycine cleavage system H]-N6-octanoyl-L-lysine => Dihydrolipoylprotein. [Glycine cleavage system H]-N6-octanoyl-L-lysine + [Fe-S] cluster scaffold protein carrying a [4Fe-4S]2+ cluster + 2 S-Adenosyl-L-methionine + 2 Reduced [2Fe-2S] ferredoxin + 8 H+ <=> Dihydrolipoylprotein + [Fe-S] cluster scaffold protein + 2 Hydrogen sulfide + 4 Fe2+ + 2 L-Methionine + 2 5'-Deoxyadenosine + 2 Oxidized [2Fe-2S] ferredoxin (R12424, EC 2.8.1.8). Catalysed by lipoyl synthase: lipA.

[Glycine cleavage system (module M00621, complete in this genome)]
1) Glycine + Lipoylprotein <=> [Protein]-S8-aminomethyldihydrolipoyllysine + CO2 (R03425, EC 1.4.4.2). Catalysed by glycine cleavage system P protein (glycine dehydrogenase): gcvP (EC958_3184).
2) [Protein]-S8-aminomethyldihydrolipoyllysine + Tetrahydrofolate <=> Dihydrolipoylprotein + 5,10-Methylenetetrahydrofolate + Ammonia (R04125, EC 2.1.2.10). Catalysed by glycine cleavage system T protein (aminomethyltransferase): gcvT (EC958_3186).
3) Dihydrolipoylprotein <=> Lipoylprotein. Dihydrolipoylprotein + NAD+ <=> Lipoylprotein + NADH + H+ (R03815, EC 1.8.1.4). Catalysed by dihydrolipoyl dehydrogenase: lpdA, EC958_4518.
4) From the substrate of step 2: Glycine + Tetrahydrofolate => Ammonia + 5,10-Methylenetetrahydrofolate. Glycine + Tetrahydrofolate + NAD+ <=> 5,10-Methylenetetrahydrofolate + Ammonia + CO2 + NADH + H+ (R01221, EC 1.4.1.27). Catalysed by glycine cleavage system P protein (glycine dehydrogenase): gcvP; dihydrolipoyl dehydrogenase: lpdA, EC958_4518; glycine cleavage system T protein (aminomethyltransferase): gcvT; glycine cleavage system H protein: gcvH (EC958_3185).

[Further reactions]
- 2-Oxoglutarate + Thiamin diphosphate => 3-Carboxy-1-hydroxypropyl-ThPP. 2-Oxoglutarate + Thiamin diphosphate <=> 3-Carboxy-1-hydroxypropyl-ThPP + CO2 (R00621, EC 1.2.4.2). Catalysed by 2-oxoglutarate dehydrogenase E1 component: sucA (EC958_0840), EC958_4516.
- 3-Carboxy-1-hydroxypropyl-ThPP + Enzyme N6-(lipoyl)lysine <=> [Dihydrolipoyllysine-residue succinyltransferase] S-succinyldihydrolipoyllysine + Thiamin diphosphate (R03316, EC 1.2.4.2). Catalysed by 2-oxoglutarate dehydrogenase E1 component: sucA, EC958_4516.
- [Dihydrolipoyllysine-residue succinyltransferase] S-glutaryldihydrolipoyllysine => Enzyme N6-(dihydrolipoyl)lysine + Glutaryl-CoA. Glutaryl-CoA + Enzyme N6-(dihydrolipoyl)lysine <=> CoA + [Dihydrolipoyllysine-residue succinyltransferase] S-glutaryldihydrolipoyllysine (R02571, EC 2.3.1.61). Catalysed by 2-oxoglutarate dehydrogenase E2 component (dihydrolipoamide succinyltransferase): sucB (EC958_0841), EC958_4517.
- [Dihydrolipoyllysine-residue succinyltransferase] S-succinyldihydrolipoyllysine => Succinyl-CoA + Enzyme N6-(dihydrolipoyl)lysine. Succinyl-CoA + Enzyme N6-(dihydrolipoyl)lysine <=> CoA + [Dihydrolipoyllysine-residue succinyltransferase] S-succinyldihydrolipoyllysine (R02570, EC 2.3.1.61). Catalysed by 2-oxoglutarate dehydrogenase E2 component (dihydrolipoamide succinyltransferase): sucB, EC958_4517.
- (R)-Lipoate => Lipoyl-AMP. ATP + (R)-Lipoate <=> Diphosphate + Lipoyl-AMP (R07770, EC 6.3.1.20). Catalysed by lipoate---protein ligase: lplA (EC958_0116).
- Octanoic acid => [Lipoyl-carrier protein E2]-N6-octanoyl-L-lysine. ATP + Octanoic acid + Lipoyl-carrier protein E2 <=> [Lipoyl-carrier protein E2]-N6-octanoyl-L-lysine + AMP + Diphosphate (R12429, EC 6.3.1.20). Catalysed by lipoate---protein ligase: lplA.
- (R)-Lipoate => Lipoylprotein. ATP + (R)-Lipoate + Glycine cleavage system H <=> Lipoylprotein + AMP + Diphosphate (R12433, EC 6.3.1.20). Catalysed by lipoate---protein ligase: lplA.
- Dihydrolipoate => Dihydrolipoyl-AMP. ATP + Dihydrolipoate <=> Dihydrolipoyl-AMP + Diphosphate (R12434). Catalysed by lipoate---protein ligase: lplA.
- (R)-Lipoate => Enzyme N6-(lipoyl)lysine. ATP + (R)-Lipoate + Lipoyl-carrier protein E2 <=> Enzyme N6-(lipoyl)lysine + AMP + Diphosphate (R12449, EC 6.3.1.20). Catalysed by lipoate---protein ligase: lplA.

[Modules complete in this genome]
- Glycine cleavage system (M00621)
- Pyruvate oxidation, pyruvate => acetyl-CoA (M00307)
- Lipoic acid biosynthesis, plants and bacteria, octanoyl-ACP => dihydrolipoyl-E2/H (M00881)
